A KEGG organism pathway
Organism: Glacieibacterium megasporae (Prokaryotes > Bacteria > Alphaproteobacteria > Glacieibacterium)
Derived from the reference map by orthology, which does not show that the pathway is active here.

## Reaction sequence 1
Step 1: Sulfate => Adenylyl sulfate. ATP + Sulfate <=> Diphosphate + Adenylyl sulfate (R00529, EC 2.7.7.4). Catalysed by bifunctional enzyme CysN/CysC: cysN (KTC28_01545); sulfate adenylyltransferase subunit 2: cysD (KTC28_01550).
Step 2: Adenylyl sulfate => 3'-Phosphoadenylyl sulfate. ATP + Adenylyl sulfate <=> ADP + 3'-Phosphoadenylyl sulfate (R00509, EC 2.7.1.25). Catalysed by bifunctional enzyme CysN/CysC: cysN.
Step 3: 3'-Phosphoadenylyl sulfate => Sulfite. Thioredoxin + 3'-Phosphoadenylyl sulfate <=> Thioredoxin disulfide + Sulfite + Adenosine 3',5'-bisphosphate (R02021, EC 1.8.4.8). Catalysed by phosphoadenosine phosphosulfate reductase: KTC28_03475.
Step 4: Sulfite => Hydrogen sulfide. Hydrogen sulfide + 3 NADP+ + 3 H2O <=> Sulfite + 3 NADPH + 3 H+ (R00858, EC 1.8.1.2). Catalysed by sulfite reductase (NADPH) hemoprotein beta-component: KTC28_03460.

## Further reactions
* Thiosulfate => Sulfate. Thiosulfate + 5 H2O + 8 Ferricytochrome c <=> 2 Sulfate + 8 Ferrocytochrome c + 10 H+ (R10151). Catalysed by sulfane dehydrogenase subunit SoxC: soxC (KTC28_21850); S-disulfanyl-L-cysteine oxidoreductase SoxD: KTC28_21845.
* Hydrogen sulfide => L-Cysteine. O-Acetyl-L-serine + Hydrogen sulfide <=> L-Cysteine + Acetate (R00897, EC 2.5.1.47). Catalysed by cysteine synthase: KTC28_07760, cysK (KTC28_17585).

Name of this pathway: Sulfur cycle - Glacieibacterium megasporae
KEGG pathway pmea01320
Class: Pathway map

Sulfur is one of the six most common chemical elements CHNOPS that constitute living organisms. This map shows a biogeochemical cycle of sulfur compounds and how different microorganisms are responsible for chemical transformations under different environments including atmospheric, hydrospheric and lithospheric environments. Details of chemical reactions and responsible enzymes are shown in map00920 for Sulfur metabolism. Here chemical transformations are represented by KEGG modules, including sulfur reduction from elemental sulfur to hydrogen sulfide by sulfur-reducing bacteria and archaea, sulfide oxidation from hydrogen sulfide to elemental sulfur by sulfur-oxidizing phototrophs, sulfur oxidataion from thiosulfate to sulfate by sulfur-oxidizing chemotrophs, dissimilatory sulfate reduction by sulfate-reducing bacteria and archaea, and assimilatory sulfate reduction by both prokaryotes and eukaryotes excluding animals.

## Modules complete in this genome
* Cysteine biosynthesis, serine => cysteine (M00021)
